2104.332 (emmamglass/ProbioticsAndWomensHealth): Valine, leucine and isoleucine degradation
Organism: Mycoplasmoides pneumoniae
3 reactions and 1 gene.
The model file names no subsystems; reactions are grouped by the subsystem or pathway that their identifiers have in BiGG, VMH, KEGG or MetaCyc, so a group may be only a fragment of its pathway.
Gene identifiers with a prefix, such as dex:HWD60_13890, appear to be sequence matches in KEGG and can belong to other species.

1. (S)-3-Hydroxyisobutyryl-CoA hydro-lyase, EC 4.2.1.17
   Methacrylyl-CoA + H2O ⇌ (S)-3-Hydroxyisobutyryl-CoA  (cytosol)
   Genes: dex:HWD60_13890

2. Enoyl-Coa Hydratase, 3-Hydroxyisovaleryl-Coa Forming, EC 4.2.1.17
   Dimethylacryloyl-CoA + H2O ⇌ 3-Hydroxyisovaleryl-CoA  (cytosol)
   Genes: dex:HWD60_13890

3. Unsaturated Acyl-Coa Hydratase, EC 4.2.1.17
   2-methyl-3-hydroxy-butyryl-CoA ⇌ Tiglyl-CoA + H2O  (cytosol)
   Genes: dex:HWD60_13890